A KEGG organism pathway
Organism: Escherichia coli O78:H11:K80 H10407 (ETEC) (Prokaryotes > Bacteria > Enterobacteria > Escherichia)
The steps and any description are KEGG's general ones. This genome's genes are matched to them by orthology.

Genes
  ETEC_2524: DNA ligase [K01972; EC 6.5.1.2]
  ETEC_3888: putative DNA ligase [K01972; EC 6.5.1.2]
  ETEC_4133: DNA polymerase I [K02335; EC 2.7.7.7]
  ETEC_4092: DNA helicase II [K03657; EC 5.6.2.4]
  ETEC_4368: excinuclease ABC subunit A [K03701]
  ETEC_0844: excinuclease ABC subunit B [K03702]
  ETEC_2021: excinuclease ABC subunit C [K03703]
  ETEC_1179: transcription-repair coupling factor [K03723; EC 5.6.2.4]

Name of this pathway: Nucleotide excision repair - Escherichia coli O78:H11:K80 H10407 (ETEC)
KEGG pathway elh03420
Class: Genetic Information Processing > Replication and repair
